One subsystem of AGORA2 Escherichia coli KTE184, a genome-scale metabolic model of Escherichia coli KTE184, version 2.01: 18 reactions and 27 genes.

reaction | equation | compartment | EC | gene rule | PMID
5-Hydroxy-L-Tryptophan Decarboxy-Lyase | 5-hydroxy-L-tryptophan + H+ -> CO2 + Serotonin | cytosol | 4.1.1.28 | WP_001005579.1 or A13E_RS19010 | -
5-Hydroxykynurenamine Decarboxy-Lyase | 5-hydroxykynurenine + H+ -> 5-Hydroxykynurenamine + CO2 | cytosol | 4.1.1.28 | WP_001005579.1 or A13E_RS19010 | -
Acetyl Coenzyme A C-Acetyltransferase | 2 Acetyl-CoA <-> Acetoacetyl-CoA + CoA | cytosol | 2.3.1.9 | (A13E_RS19585 or A13E_RS04980 or WP_000531954.1 or WP_000438743.1) or (WP_000656045.1 or A13E_RS04980 or A13E_RS19585 or A13E_RS02540) | -
anthranilate synthase | chorismate + L-glutamine -> anthranilate + L-glutamate + H+ + Pyruvate | cytosol | 4.1.3.27 | 1181730.3.2682_1.peg or 1181730.3.3377_1.peg | -
anthranilate phosphoribosyltransferase | anthranilate + 5-Phospho-alpha-D-ribose 1-diphosphate -> Diphosphate + N-(5-Phospho-D-ribosyl)anthranilate | cytosol | 2.4.2.18 | 1181730.3.2681_5.peg | -
phosphoribosylanthranilate isomerase | N-(5-Phospho-D-ribosyl)anthranilate <-> 1-(2-Carboxyphenylamino)-1-deoxy-D-ribulose 5-phosphate | cytosol | 5.3.1.24 | 1181730.3.2680_9_6.peg | -
indole-3-glycerol-phosphate synthase | 1-(2-Carboxyphenylamino)-1-deoxy-D-ribulose 5-phosphate + H+ -> C-(3-Indolyl)-glycerol 3-phosphate + CO2 + H2O | cytosol | 4.1.1.48 | 1181730.3.2680_9_6.peg | -
tryptophan synthase (indoleglycerol phosphate) | C-(3-Indolyl)-glycerol 3-phosphate + L-serine -> Glyceraldehyde 3-phosphate + H2O + L-tryptophan | cytosol | 4.2.1.20 | 1181730.3.2678_10.peg or 1181730.3.2679_11.peg | -
(1S,2R)-1-C-(indol-3-yl)glycerol 3-phosphate | C-(3-Indolyl)-glycerol 3-phosphate <-> Glyceraldehyde 3-phosphate + Indole | cytosol | 4.2.1.20 | (A13E_RS10410 and A13E_RS10415) or A13E_RS14870 | -
tryptophan synthase (indole) | Indole + L-serine -> H2O + L-tryptophan | cytosol | 4.2.1.122, 4.2.1.20 | (A13E_RS10415 and A13E_RS10410) or A13E_RS14870 | -
L-Tryptophan Decarboxy-Lyase | H+ + L-tryptophan -> CO2 + Tryptamine | cytosol | 4.1.1.28 | WP_001005579.1 or A13E_RS19010 | -
Tryptophan 2-monooxygenase | O2 + L-tryptophan -> CO2 + H2O + Indole-3-acetamide | cytosol | 1.13.12.3 | - | -
Tryptophanase (L-tryptophan) irreversible | H2O + L-tryptophan -> Indole + Ammonium + Pyruvate | cytosol | - | - | -
anthranilate synthase 2 | chorismate + Ammonium -> anthranilate + H2O + H+ + Pyruvate | cytosol | 4.1.3.27 | (A13E_RS10395 and A13E_RS10400) or (A13E_RS15035 or WP_000052205.1) | -
5-(2-Formylethyl)-4,6-dihydroxypicolinate: NADP+ Oxidoreductase | 5-(beta-Formylethyl)-4,6-dihydroxypicolinate + H2O + NADP+ <-> 5-(beta-Carboxyethyl)-4,6-dihydroxypicolinate + 2 H+ + NADPH | cytosol | - | A13E_RS21675 or WP_001289165.1 or WP_000799956.1 | -
5-(2-Formylethyl)-4,6-dihydroxypicolinate: NAD+ Oxidoreductase | 5-(beta-Formylethyl)-4,6-dihydroxypicolinate + H2O + NAD+ <-> 5-(beta-Carboxyethyl)-4,6-dihydroxypicolinate + 2 H+ + NADH | cytosol | - | A13E_RS21675 or WP_001289165.1 or WP_000799956.1 | -
Catalase | 2 3-hydroxyanthranilate + 4 O2 -> Cinnavalininate + 2 Hydrogen peroxide + 4 H+ + 2 superoxide | cytosol | 1.11.1.6 | A13E_RS19075 or A13E_RS08290 | -
Picolinic Acid Decarboxylase | cis,cis-2-amino-3-(3-oxoprop-1-enyl)but-2-enedioate + H+ -> 2-aminomuconate 6-semialdehyde(1-) + CO2 | cytosol | 4.1.1.45 | WP_001298201.1 | -

Subsystem: Tryptophan metabolism